Histidine metabolism in Saccharomyces cerevisiae S288C
Subsystem of Model Exported from COBRA Toolbox (hongzhonglu/yeast_GEM_multi_omics_analysis), a genome-scale metabolic model of Saccharomyces cerevisiae S288C. It holds 10 reactions and 7 genes.

1. ATP phosphoribosyltransferase
   ATP + PRPP -> 5-phosphoribosyl-ATP + diphosphate  (cytoplasm)
   Genes: HIS1 [YER055C]

2. phosphoribosyl-ATP pyrophosphatase
   5-phosphoribosyl-ATP + H2O -> 1-(5-phosphoribosyl)-5'-AMP + diphosphate + H+  (cytoplasm)
   Genes: HIS4 [YCL030C]

3. phosphoribosyl-AMP cyclohydrolase
   1-(5-phosphoribosyl)-5'-AMP + H2O -> 1-(5-phospho-D-ribosyl)-5-[(5-phospho-D-ribosylamino)methylideneamino]imidazole-4-carboxamide  (cytoplasm)
   Genes: HIS4 [YCL030C]

4. 1-(5-phosphoribosyl)-5-[(5-phosphoribosylamino)methylideneamino)imidazole-4-carboxamide isomerase
   1-(5-phospho-D-ribosyl)-5-[(5-phospho-D-ribosylamino)methylideneamino]imidazole-4-carboxamide -> 5-[(5-phospho-1-deoxy-D-ribulos-1-ylamino)methylideneamino]-1-(5-phospho-D-ribosyl)imidazole-4-carboxamide  (cytoplasm)
   Genes: HIS6 [YIL020C]

5. Imidazole-glycerol-3-phosphate synthase
   5-[(5-phospho-1-deoxy-D-ribulos-1-ylamino)methylideneamino]-1-(5-phospho-D-ribosyl)imidazole-4-carboxamide + L-glutamine -> AICAR + D-erythro-1-(imidazol-4-yl)glycerol 3-phosphate + H+ + L-glutamate  (cytoplasm)
   Genes: HIS7 [YBR248C]

6. imidazoleglycerol-phosphate dehydratase
   D-erythro-1-(imidazol-4-yl)glycerol 3-phosphate -> 3-(imidazol-4-yl)-2-oxopropyl dihydrogen phosphate + H2O  (cytoplasm)
   Genes: HIS3 [YOR202W]

7. histidinol-phosphate transaminase
   3-(imidazol-4-yl)-2-oxopropyl dihydrogen phosphate + L-glutamate -> 2-oxoglutarate + L-histidinol phosphate  (cytoplasm)
   Genes: HIS5 [YIL116W]

8. histidinol-phosphatase
   H2O + L-histidinol phosphate -> L-histidinol + phosphate  (cytoplasm)
   Genes: HIS2 [YFR025C]

9. histidinol dehydrogenase
   H2O + L-histidinol + 2 NAD -> 3 H+ + L-histidine + 2 NADH  (cytoplasm)
   Genes: HIS4 [YCL030C]

10. raffinose invertase
   H2O + raffinose -> D-fructose + melibiose  (cytoplasm)
   Note: model.S(612,2007) curated (PR #222)

Genes: HIS6, HIS1, HIS4, HIS2, HIS5, HIS7, HIS3